KBase model GCF_000143085.1: Lysine degradation
Organism: Nitrosococcus watsonii C-113
3 reactions and 2 genes.
The model file names no subsystems; reactions are grouped by the subsystem or pathway that their identifiers have in BiGG, VMH, KEGG or MetaCyc, so a group may be only a fragment of its pathway.

1. 6-Amino-2-oxohexanoate cyclation (rxn02916_c0)
   2-Oxo-6-aminocaproate => H2O + H+ + delta1-Piperideine-2-carboxylate  (cytosol)

2. L-Lysine 2,3-aminomutase (rxn00321_c0), EC 5.4.3.2
   L-Lysine <=> L-beta-Lysine  (cytosol)
   Genes: NWAT_RS02410

3. Butanoyl-CoA:(acceptor) 2,3-oxidoreductase (rxn00868_c0), EC 1.3.1.44, 1.3.8.1
   NADH + H+ + Crotonyl-CoA => NAD + Butyryl-CoA  (cytosol)
   Genes: NWAT_RS06805

Genes: NWAT_RS02410, NWAT_RS06805